Aminobenzoate degradation in Thermovibrio ammonificans (strain DSM 15698 / JCM 12110 / HB-1)
Subsystem of Path2Models BMID000000141844, a genome-scale metabolic model of Thermovibrio ammonificans (strain DSM 15698 / JCM 12110 / HB-1). It holds 1 reaction and 1 gene.
The model assigns no subsystems; reactions are grouped by the KEGG pathway of their KEGG reaction, so a group may be only a fragment of its pathway. Arrows are two-way because the pipeline did not curate directions.

reaction | equation | compartment | EC | gene rule | PMID
MNXR59251_i: Benzoyl phosphate phosphohydrolase | H2O + Benzoyl phosphate ⇌ 2 H(+) + benzoate + phosphate | intracellular | 3.6.1.7 | Theam_0353 | -